Aminosugar metabolism in Escherichia coli EC1735
Subsystem of AGORA2 Escherichia coli EC1735, a genome-scale metabolic model of Escherichia coli EC1735, version 2.01. It holds 18 reactions and 29 genes.

- N-acetylneuraminate -> N-acetyl-D-mannosamine + Pyruvate in the cytosol. N-Acetylneuraminate lyase (EC 4.1.3.3), encoded by (BE10_RS06290 or WP_000224714.1) or (BE10_RS06290 or WP_000224714.1).
- N-acetyl-D-mannosamine + ATP -> N-acetyl-D-mannosamine 6-phosphate(2-) + ADP + H+ in the cytosol. N-Acetyl-D-Mannosamine Kinase (EC 2.7.1.60), encoded by BE10_RS06305 or WP_000209030.1.
- N-acetyl-D-mannosamine 6-phosphate(2-) <-> N-acetyl-D-glucosamine 6-phosphate(2-) in the cytosol. N-acetylmannosamine 6-phosphate epimerase (EC 5.1.3.9), encoded by BE10_RS06300 or WP_001301938.1.
- N-acetyl-D-glucosamine 6-phosphate(2-) <-> N-Acetyl-D-glucosamine 1-phosphate in the cytosol. Phosphoacetylglucosamine Mutase (EC 5.4.2.3), encoded by BE10_RS24540 or WP_000816471.1.
- N-Acetyl-D-glucosamine 1-phosphate + H+ + UTP -> Diphosphate + UDP-N-acetyl-alpha-D-glucosamine(2-) in the cytosol. UDP-N-Acetylglucosamine Diphosphorylase (EC 2.7.7.23), encoded by 1005537.3.4665_5_4.peg.
- UDP-N-acetyl-alpha-D-glucosamine(2-) <-> UDP-N-acetyl-D-mannosamine in the cytosol. UDP-N-acetylglucosamine 2-epimerase (EC 5.1.3.14), encoded by BE10_RS03250.
- H2O + 2 NAD+ + UDP-N-acetyl-D-mannosamine -> 3 H+ + 2 NADH + UDP-N-acetyl-D-mannosaminouronate in the cytosol. UDP-N-acetyl-D-mannosamine oxidoreductase (EC 1.1.1.336), encoded by BE10_RS03245 or WP_000006621.1.
- H2O + UDP-N-acetyl-alpha-D-glucosamine(2-) <-> N-acetyl-D-mannosamine + H+ + UDP in the cytosol. UDP-N-acetyl-D-glucosamine 2-epimerase (Hydrolysis) (EC 3.2.1.183, 5.1.3.14, 5.1.3.7), encoded by BE10_RS03250.
- N-acetyl-D-mannosamine + phosphate <-> N-acetyl-D-mannosamine 6-phosphate(2-) + H2O in the cytosol. N-Acetyl-D-mannosamine 6-phosphate hydrolase, encoded by WP_001302045.1.
- UDP-N-acetyl-alpha-D-glucosamine(2-) <-> UDP-N-acetyl-D-galactosamine(2-) in the cytosol. UDP-N-Acetylglucosamine 4-Epimerase (EC 5.1.3.7), encoded by BE10_RS20690 or (BE10_RS20690 or BE10_RS12265 or WP_001265448.1).
- (R)-3-Hydroxytetradecanoyl-[acyl-carrier protein] + UDP-N-acetyl-alpha-D-glucosamine(2-) <-> acyl carrier protein + UDP-3-O-(3-hydroxytetradecanoyl)-N-acetylglucosamine in the cytosol. UDP-N-acetylglucosamine acyltransferase (EC 2.3.1.129), encoded by WP_000565963.1 or BE10_RS23605.
- Phosphoenolpyruvate + UDP-N-acetyl-alpha-D-glucosamine(2-) <-> phosphate + UDP-N-acetyl-3-O-(1-carboxyvinyl)-D-glucosamine in the cytosol. UDP-N-acetylglucosamine 1-carboxyvinyltransferase (EC 2.5.1.7), encoded by WP_000357265.1 or BE10_RS06435.
- N-acetyl-D-glucosamine 6-phosphate(2-) + H2O -> Acetate + D-Glucosamine 6-phosphate in the cytosol. N-Acetylglucosamine-6-Phosphate Deacetylase (EC 3.5.1.25), encoded by WP_000271153.1 or BE10_RS21100 or WP_001301829.1.
- D-Glucosamine 6-phosphate + H2O -> D-Fructose 6-phosphate + Ammonium in the cytosol. Glucosamine-6-Phosphate Deaminase (EC 3.5.99.6), encoded by BE10_RS21095 or WP_001237072.1.
- D-Fructose 6-phosphate + L-glutamine -> D-Glucosamine 6-phosphate + L-glutamate in the cytosol. Glutamine-Fructose-6-Phosphate Transaminase (EC 2.6.1.16), encoded by 1005537.3.4664.peg.
- N,N-diacetylchitobiose + H2O <-> 2 N-acetyl-D-glucosamine in the cytosol. Hexosaminidase (EC 3.2.1.52), encoded by WP_000529292.1.
- UDP-glucosamine <-> UDP-galactosamine in the cytosol. UDPglucosamine 4-epimerase, encoded by BE10_RS20690 or BE10_RS12265 or WP_001265448.1.
- ATP + D-Glucosamine -> ADP + D-Glucosamine 6-phosphate + H+ in the cytosol. Hexokinase (D-Glucosamine:ATP) (EC 2.7.1.1, 2.7.1.8), encoded by WP_001208146.1 or BE10_RS11305.

Genes: BE10_RS24540, WP_000816471.1, BE10_RS06290, WP_000224714.1, WP_000271153.1, BE10_RS21100, WP_001301829.1, WP_000529292.1, BE10_RS06300, WP_001301938.1, BE10_RS06305, WP_000209030.1, WP_001302045.1, BE10_RS20690, BE10_RS12265, WP_001265448.1, BE10_RS21095, WP_001237072.1, 1005537.3.4664.peg, WP_001208146.1, BE10_RS11305, BE10_RS03245, WP_000006621.1, BE10_RS03250, WP_000565963.1, BE10_RS23605, WP_000357265.1, BE10_RS06435, 1005537.3.4665_5_4.peg